Sulfur metabolism in Mycoplasma pneumoniae PO1
Subsystem of AGORA2 Mycoplasma pneumoniae PO1, a genome-scale metabolic model of Mycoplasma pneumoniae PO1, version 2.01. It holds 4 reactions and 3 genes.
Reactions are grouped by the subsystem they have in other AGORA2 strains.

1. 2-mercaptoethanesulfonate,acetoacetate:NADP+ oxidoreductase (MESAAOR)
   Acetoacetate + Coenzyme M + NADP+ ⇌ CO2 + NADPH + 2-(2-Oxopropylthio)ethanesulfonate  (cytoplasm)
   Genes: trxB

2. Thioredoxin reductase (EC 1.8.1.9) (TRDRr)
   H+ + NADPH + Oxidized thioredoxin ⇌ NADP+ + Reduced thioredoxin  (cytoplasm)
   Genes: C680_RS01325
   MetaNetX MNXR84310

3. Thiosulfate thiol sulfurtransferase (TSULST)
   2 Reduced glutathione + thiosulfate(2-) ⇌ Oxidized glutathione + Hydrogen sulfide + Sulfite  (cytoplasm)
   Genes: EXC43_RS01145
   MetaNetX MNXR84885

4. Hydrogen sulfide oxidation (H2SO)
   Hydrogen sulfide + 2 O2 → 2 H+ + sulfate  (cytoplasm)